Reactions with no subsystem in Escherichia coli KTE226
Subsystem of AGORA2 Escherichia coli KTE226, a genome-scale metabolic model of Escherichia coli KTE226, version 2.01. It holds 39 reactions and 18 genes.

1. ATP synthase (four protons for one ATP), periplasmatic
   ADP [cytosol] + 4 proton [periplasm] + hydrogenphosphate [cytosol] → ATP [cytosol] + Water [cytosol] + 3 proton [cytosol]

2. cytochrome oxidase bd (ubiquinol-8: 2 protons), periplasmatic
   2 proton [cytosol] + 0.5 O2 [cytosol] + Ubiquinol-8 [cytosol] → Water [cytosol] + 2 proton [periplasm] + Ubiquinone-8 [cytosol]

3. formate dehydrogenase (quinone-8: 2 protons), periplasmatic
   Formate [cytosol] + 3 proton [cytosol] + Ubiquinone-8 [cytosol] → Carbon dioxide [cytosol] + 2 proton [periplasm] + Ubiquinol-8 [cytosol]

4. FMNH2-dependent monooxygenase, EC 1.14.14.5
   Reduced FMN + Isethionic acid + O2 → FMN + glycolaldehyde + Water + proton + Sulfite  (cytosol)
   Genes: A17Q_RS15905 or WP_000055976.1

5. FMNH2-dependent monooxygenase (methanesulfonate), EC 1.14.14.34, 1.14.14.5, 1.14.14.
   Reduced FMN + methanesulfonate + O2 → formaldehyde + FMN + Water + proton + Sulfite  (cytosol)
   Genes: WP_000055976.1 or A17Q_RS15905

6. FMNH2-dependent monooxygenase (ethanesulfonate)
   ethanesulfonate + Reduced FMN + O2 → Acetaldehyde + FMN + Water + proton + Sulfite  (cytosol)
   Genes: WP_000055976.1 or A17Q_RS15905

7. FMNH2-dependent monooxygenase (butanesulfonate), EC 1.14.14.5
   butanesulfonate + Reduced FMN + O2 → Butanal + FMN + Water + proton + Sulfite  (cytosol)
   Genes: WP_000055976.1 or A17Q_RS15905

8. FMN-dependent monooxygenase (hexanesulfonate)
   Reduced FMN + hexanesulfonate + O2 → FMN + Water + proton + hexanal + Sulfite  (cytosol)
   Genes: A17Q_RS15905 or WP_000055976.1

9. FMNH2-dependent monooxygenase (sulfoacetate)
   Reduced FMN + O2 + sulfoacetate → FMN + glyoxylate + Water + proton + Sulfite  (cytosol)
   Genes: WP_000055976.1 or A17Q_RS15905

10. Fe2 NAD oxidoreductase
   2 Fe2+ + proton + Nicotinamide adenine dinucleotide ⇌ 2 Fe3+ + Nicotinamide adenine dinucleotide - reduced  (cytosol)
   Genes: A17Q_RS16495

11. bio1
   0.0030965 10-Formyltetrahydrofolate + 0.0030965 2-Demethylmenaquinone 8 + 0.0030965 5-Methyltetrahydrofolate + 0.0030965 acyl carrier protein + 0.025011 Peptidoglycan polymer (n subunits) + 0.0030965 Adenosylcobalamin + 0.42793 L-alanine + 0.0030965 S-Adenosyl-L-methionine + 0.2467 L-arginine + 0.20083 L-asparagine + 0.20083 L-aspartate + 40.1102 ATP + 0.0030965 calcium(2+) + 0.0030965 Chloride + 0.010648 cardiolipin (tetraoctadecanoyl, n-C18:0) + 0.010648 cardiolipin (14-methyl-hexadecanoyl, anteiso-C17) + 0.010648 cardiolipin (15-methyl-hexadecanoyl, iso-C17) + 0.0030965 Coenzyme A + 0.0030965 Co2+ + 0.025011 core oligosaccharide lipid A + 0.084104 CTP + 0.0030965 Cu2+ + 0.076147 L-cysteine + 0.015764 dATP + 0.016277 dCTP + 0.016277 dGTP + DNA replication + 0.02504 dTDP-L-rhamnose + 0.015764 dTTP + 0.0030965 Flavin adenine dinucleotide oxidized + 0.0030965 Fe2+ + 0.0030965 Fe3+ + 0.21909 L-glutamine + 0.21909 L-glutamate + 0.50987 Glycine + 0.0030965 Reduced glutathione + 0.13541 GTP + 35.5403 Water + 0.079264 L-histidine + 0.2418 L-isoleucine + 0.0030965 potassium + 0.02504 KDO(2)-lipid IV(A) with laurate + 0.37539 L-leucine + 0.28544 L-lysine + 0.1278 L-methionine + 0.0030965 magnesium + 0.0030965 Mn2+ + 0.0030965 Menaquinone 8 + 0.0030965 Nicotinamide adenine dinucleotide + 0.0030965 Nicotinamide adenine dinucleotide phosphate + 0.010648 phosphatidylethanolamine (dioctadecanoyl, n-C18:0) + 0.010648 Phosphatidylethanolamine (14-methyl-hexadecanoyl, anteiso-C17) + 0.010648 Phosphatidylethanolamine (15-methyl-hexadecanoyl, iso-C17) + 0.010648 Phosphatidylglycerol (dioctadecanoyl, n-C18:0) + 0.010648 Phosphatidylglycerol (14-methyl-hexadecanoyl, anteiso-C17) + 0.010648 Phosphatidylglycerol (15-methyl-hexadecanoyl, iso-C17) + 0.15452 L-phenylalanine + 0.0030965 Protoheme + 0.18435 L-proline + Protein biosynthesis + 0.0030965 Putrescine + 0.0030965 Pyridoxal 5-phosphate + 0.0030965 Ubiquinone-8 + 0.0030965 Riboflavin + RNA transcription + 0.17946 L-serine + 0.0030965 Siroheme + 0.0030965 sulfate + 0.0030965 Spermidine + 0.0030965 5,6,7,8-Tetrahydrofolate + 0.0030965 Thiamine diphosphate + 0.21107 L-threonine + 0.047202 L-tryptophan + 0.12068 L-tyrosine + 0.025011 Undecaprenyl diphosphate + 0.090832 UTP + 0.35223 L-valine + 0.0030965 Zinc → 0.025011 Peptidoglycan polymer (n-1 subunits) + 40 ADP + 0.0030965 apoprotein + Produced biomass + 0.0030965 Cobinamide + 0.0030965 5,6-Dimethylbenzimidazole + 40 proton + 39.9969 hydrogenphosphate + 0.4846 Diphosphate  (cytosol)

12. flavin reductase (NAD), EC 1.5.1.36, 1.5.1.41
   proton + Nicotinamide adenine dinucleotide - reduced + Riboflavin → Nicotinamide adenine dinucleotide + Reduced riboflavin  (cytosol)
   Genes: A17Q_RS17630

13. frdo, EC 1.18.1.2
   Reduced ferredoxin + Nicotinamide adenine dinucleotide phosphate → Oxidized ferredoxin + proton + Nicotinamide adenine dinucleotide phosphate - reduced  (cytosol)
   Genes: WP_000796345.1 or A17Q_RS21335

14. hydrogen:ferredoxin oxidoreductase, EC 1.12.7.2
   Reduced ferredoxin → Oxidized ferredoxin + Hydrogen  (cytosol)

15. hydrogenase (ubiquinone-8: 2 protons), periplasmatic
   Hydrogen [cytosol] + 2 proton [cytosol] + Ubiquinone-8 [cytosol] → 2 proton [periplasm] + Ubiquinol-8 [cytosol]

16. Hydrogenase (menaquinone8: 2 protons), periplasmatic
   Hydrogen [cytosol] + 2 proton [cytosol] + Menaquinone 8 [cytosol] → 2 proton [periplasm] + Menaquinol 8 [cytosol]

17. Cytochrome oxidase, proton pump (Menaquinol), periplasmatic
   4 proton [cytosol] + Menaquinol 8 [cytosol] + 0.5 O2 [cytosol] → Water [cytosol] + 4 proton [periplasm] + Menaquinone 8 [cytosol]

18. NADH dehydrogenase (menaquinone-8 & 0 protons), EC 1.6.5.3
   proton + Menaquinone 8 + Nicotinamide adenine dinucleotide - reduced → Menaquinol 8 + Nicotinamide adenine dinucleotide  (cytosol)
   Genes: WP_001295966.1 or A17Q_RS14620

19. cytochrome oxidase bd (menaquinol-8: 2 protons), periplasmatic
   2 proton [cytosol] + Menaquinol 8 [cytosol] + 0.5 O2 [cytosol] → Water [cytosol] + 2 proton [periplasm] + Menaquinone 8 [cytosol]

20. Dimethyl sulfoxide reductase (Menaquinol 8), EC 1.8.5.3
   Dimethyl sulfoxide + Menaquinol 8 → Dimethyl sulfide + Water + Menaquinone 8  (cytosol)
   Genes: A17Q_RS16090 and A17Q_RS16080 and A17Q_RS16085

21. Dimethyl sulfoxide reductase (Menaquinol), periplasmatic
   Dimethyl sulfoxide [periplasm] + Menaquinol 8 [cytosol] → Dimethyl sulfide [periplasm] + Water [periplasm] + Menaquinone 8 [cytosol]

22. Ammonia-forming cytochrome c nitrite reductase, periplasmic (Menaquinol), periplasmatic
   2 proton [periplasm] + 3 Menaquinol 8 [cytosol] + Nitrite [periplasm] → 2 Water [periplasm] + 3 Menaquinone 8 [cytosol] + Ammonium [periplasm]

23. Nitrate reductase (Menaquinol-8), periplasmatic
   2 proton [cytosol] + Menaquinol 8 [cytosol] + Nitrate [cytosol] → Water [cytosol] + 2 proton [periplasm] + Menaquinone 8 [cytosol] + Nitrite [cytosol]

24. Cytochrome c nitrite reductase, EC 1.7.2.2
   6 Ferricytochrome c + 2 Water + Ammonium ⇌ 6 Ferrocytochrome C + 8 proton + Nitrite  (cytosol)
   Genes: A17Q_RS20485 or A17Q_RS25575

25. Respiratory nitrate reductase, periplasmic (Menaquinol), periplasmatic
   Menaquinol 8 [cytosol] + Nitrate [periplasm] → Water [periplasm] + Menaquinone 8 [cytosol] + Nitrite [periplasm]

26. Ammonia-forming cytochrome c nitrite reductase, periplasmic (Ubiquinol), periplasmatic
   2 proton [periplasm] + Nitrite [periplasm] + 3 Ubiquinol-8 [cytosol] → 2 Water [periplasm] + Ammonium [periplasm] + 3 Ubiquinone-8 [cytosol]

27. Trimethylamine N-oxide reductase (menaquinol 8), EC 1.6.6.9
   proton + Menaquinol 8 + Trimethylamine N-oxide → Water + Menaquinone 8 + trimethylamine  (cytosol)
   Genes: A17Q_RS16090 and A17Q_RS16085 and A17Q_RS16080

28. Trimethylamine N-oxide reductase menaquinol 8 (extracellular) irreversible, periplasmatic
   proton [periplasm] + Menaquinol 8 [cytosol] + Trimethylamine N-oxide [periplasm] → Water [periplasm] + Menaquinone 8 [cytosol] + trimethylamine [periplasm]

29. Trimethylamine N-oxide reductase demethylmenaquinol 8 (extracellular), periplasmatic
   2-Demethylmenaquinol 8 [cytosol] + proton [periplasm] + Trimethylamine N-oxide [periplasm] ⇌ 2-Demethylmenaquinone 8 [cytosol] + Water [periplasm] + trimethylamine [periplasm]

30. Hydrogenase (Demethylmenaquinone-8: 2 protons), EC 1.12.99.6
   2-Demethylmenaquinone 8 + Hydrogen → 2-Demethylmenaquinol 8  (cytosol)
   Genes: (A17Q_RS04595 or A17Q_RS15755) and (A17Q_RS15750 or A17Q_RS04610)

31. Dimethyl sulfoxide reductase (Demethylmenaquinol 8), EC 1.8.5.3
   2-Demethylmenaquinol 8 + Dimethyl sulfoxide → 2-Demethylmenaquinone 8 + Dimethyl sulfide + Water  (cytosol)
   Genes: A17Q_RS16090 and A17Q_RS16080 and A17Q_RS16085

32. NADH dehydrogenase (demethylmenaquinone-8 & 0 protons), EC 1.6.5.3
   2-Demethylmenaquinone 8 + proton + Nicotinamide adenine dinucleotide - reduced → 2-Demethylmenaquinol 8 + Nicotinamide adenine dinucleotide  (cytosol)
   Genes: WP_001295966.1 or A17Q_RS14620

33. Dimethyl sulfoxide reductase (2-demethylmenaquinone), periplasmatic
   2-Demethylmenaquinol 8 [cytosol] + Dimethyl sulfoxide [periplasm] → 2-Demethylmenaquinone 8 [cytosol] + Dimethyl sulfide [periplasm] + Water [periplasm]

34. Trimethylamine N-oxide reductase (demethylmenaquinol 8), EC 1.6.6.9
   2-Demethylmenaquinol 8 + proton + Trimethylamine N-oxide → 2-Demethylmenaquinone 8 + Water + trimethylamine  (cytosol)
   Genes: A17Q_RS16085 and A17Q_RS16080 and A17Q_RS16090

35. NADH dehydrogenase (ubiquinone-8 ), EC 1.6.5.3
   proton + Nicotinamide adenine dinucleotide - reduced + Ubiquinone-8 → Nicotinamide adenine dinucleotide + Ubiquinol-8  (cytosol)
   Genes: WP_001295966.1 or A17Q_RS14620

36. NADH dehydrogenase (ubiquinone-8 & 3.5 protons), periplasmatic
   4.5 proton [cytosol] + Nicotinamide adenine dinucleotide - reduced [cytosol] + Ubiquinone-8 [cytosol] → 3.5 proton [periplasm] + Nicotinamide adenine dinucleotide [cytosol] + Ubiquinol-8 [cytosol]

37. Nitrate reductase (Ubiquinol-8), periplasmatic
   2 proton [cytosol] + Nitrate [cytosol] + Ubiquinol-8 [cytosol] → Water [cytosol] + 2 proton [periplasm] + Nitrite [cytosol] + Ubiquinone-8 [cytosol]

38. Respiratory nitrate reductase, periplasmic (Ubiquinol), periplasmatic
   Nitrate [periplasm] + Ubiquinol-8 [cytosol] → Water [periplasm] + Nitrite [periplasm] + Ubiquinone-8 [cytosol]

39. sn-glycerol 3-phosphate:quinone oxidoreductase
   Glycerol 3-phosphate + Chinone ⇌ Dihydroxyacetone phosphate + Hydroquinone  (cytosol)
   Genes: WP_000448156.1

Genes: A17Q_RS16090, A17Q_RS16080, A17Q_RS16085, A17Q_RS15905, WP_000055976.1, A17Q_RS16495, A17Q_RS17630, WP_000796345.1, A17Q_RS21335, A17Q_RS04595, A17Q_RS15755, A17Q_RS15750, A17Q_RS04610, WP_001295966.1, A17Q_RS14620, A17Q_RS20485, A17Q_RS25575, WP_000448156.1